D-Glutamine and D-glutamate metabolism in Wolinella succinogenes DSM 1740
Subsystem of 273121.8 (emmamglass/PATHGENN), a genome-scale metabolic model of Wolinella succinogenes DSM 1740. It holds 4 reactions and 4 genes.
The model file names no subsystems; reactions are grouped by the subsystem or pathway that their identifiers have in BiGG, VMH, KEGG or MetaCyc, so a group may be only a fragment of its pathway.
Identifiers like wsu:WS1484 are KEGG genes, often of other species, which seem to stand in for this genome's matching genes.

1. UDP-N-acetylmuramate:L-alanine ligase (ADP-forming), EC 6.3.2.8
   UDP-MurNAc + ATP + L-Alanine => UDP-N-acetylmuramoyl-L-alanine + ADP + Phosphate + H+  (cytosol)
   Genes: wsu:WS1484

2. UDP-N-acetylmuramoyl-L-alanine:D-glutamate ligase(ADP-forming), EC 6.3.2.9
   D-Glutamate + UDP-N-acetylmuramoyl-L-alanine + ATP => UDP-N-acetylmuramoyl-L-alanyl-D-glutamate + ADP + Phosphate + H+  (cytosol)
   Genes: wsu:WS2037

3. Glutamate Racemase, EC 5.1.1.3
   L-Glutamate <=> D-Glutamate  (cytosol)
   Genes: wsu:WS0809

4. D-Glutamine amidohydrolase, EC 3.5.1.2, 3.5.1.35, 3.5.1.38
   D-Glutamine + H2O => NH3 + D-Glutamate  (cytosol)
   Genes: hht:F506_08165

Genes: wsu:WS1484, wsu:WS2037, wsu:WS0809, hht:F506_08165